Biosynthesis of secondary metabolites - Mycobacterium marinum E11 (part 1 of 3)
KEGG pathway mmae01110
Organism: Mycobacterium marinum E11 (Prokaryotes > Bacteria > Actinomycetota > Mycobacterium)
Genes are placed on KEGG's reference pathway by orthology. The organism may not use every step.
Only part of this genome's gene assignments is listed here.
Class: Pathway map

## Valine/isoleucine biosynthesis, pyruvate => valine / 2-oxobutanoate => isoleucine (module M00019, complete in this genome)
(1) Pyruvate <=> (S)-2-Acetolactate. (S)-2-Acetolactate + CO2 <=> 2 Pyruvate (R00226, EC 2.2.1.6). Catalysed by acetolactate synthase I/II/III large subunit: ilvB1 (MMARE11_16290), ilvB1_3 (MMARE11_22540), ilvB1_2 (MMARE11_31830), ilvX (MMARE11_48070); acetolactate synthase I/III small subunit: ilvN (MMARE11_16300).
(2) (S)-2-Acetolactate <=> 3-Hydroxy-3-methyl-2-oxobutanoic acid (R05071, EC 1.1.1.86). Catalysed by ketol-acid reductoisomerase: ilvC (MMARE11_16310).
(3) 3-Hydroxy-3-methyl-2-oxobutanoic acid <=> (R)-2,3-Dihydroxy-3-methylbutanoate. (R)-2,3-Dihydroxy-3-methylbutanoate + NADP+ <=> 3-Hydroxy-3-methyl-2-oxobutanoic acid + NADPH + H+ (R04440, EC 1.1.1.86). Catalysed by ketol-acid reductoisomerase: ilvC.
  Alternative to steps 2-3: (S)-2-Acetolactate => (R)-2,3-Dihydroxy-3-methylbutanoate. (R)-2,3-Dihydroxy-3-methylbutanoate + NADP+ <=> (S)-2-Acetolactate + NADPH + H+ (R04439, EC 1.1.1.86). Catalysed by ketol-acid reductoisomerase: ilvC.
(4) (R)-2,3-Dihydroxy-3-methylbutanoate <=> 3-Methyl-2-oxobutanoic acid. (R)-2,3-Dihydroxy-3-methylbutanoate <=> 3-Methyl-2-oxobutanoic acid + H2O (R04441, EC 4.2.1.9). Catalysed by dihydroxy-acid dehydratase: ilvD (MMARE11_03960).
(5) 3-Methyl-2-oxobutanoic acid <=> L-Valine. L-Valine + 2-Oxoglutarate <=> 3-Methyl-2-oxobutanoic acid + L-Glutamate (R01214, EC 2.6.1.42). Catalysed by branched-chain amino acid aminotransferase: ilvE (MMARE11_31570).
(6) New starting compound: 2-Oxobutanoate <=> (S)-2-Aceto-2-hydroxybutanoate. Pyruvate + 2-Oxobutanoate <=> (S)-2-Aceto-2-hydroxybutanoate + CO2 (R08648, EC 2.2.1.6). Catalysed by acetolactate synthase I/II/III large subunit: ilvB1, ilvB1_3, ilvB1_2, ilvX; acetolactate synthase I/III small subunit: ilvN.
(7) (S)-2-Aceto-2-hydroxybutanoate <=> (R)-3-Hydroxy-3-methyl-2-oxopentanoate (R05069, EC 1.1.1.86). Catalysed by ketol-acid reductoisomerase: ilvC.
(8) (R)-3-Hydroxy-3-methyl-2-oxopentanoate <=> (R)-2,3-Dihydroxy-3-methylpentanoate. (R)-2,3-Dihydroxy-3-methylpentanoate + NADP+ <=> (R)-3-Hydroxy-3-methyl-2-oxopentanoate + NADPH + H+ (R05068, EC 1.1.1.86). Catalysed by ketol-acid reductoisomerase: ilvC.
(9) (R)-2,3-Dihydroxy-3-methylpentanoate <=> (S)-3-Methyl-2-oxopentanoic acid. (R)-2,3-Dihydroxy-3-methylpentanoate <=> (S)-3-Methyl-2-oxopentanoic acid + H2O (R05070, EC 4.2.1.9). Catalysed by dihydroxy-acid dehydratase: ilvD.
(10) (S)-3-Methyl-2-oxopentanoic acid <=> L-Isoleucine. L-Isoleucine + 2-Oxoglutarate <=> (S)-3-Methyl-2-oxopentanoic acid + L-Glutamate (R02199, EC 2.6.1.42). Catalysed by branched-chain amino acid aminotransferase: ilvE.

## Histidine biosynthesis, PRPP => histidine (module M00026, complete in this genome)
(1) 5-Phospho-alpha-D-ribose 1-diphosphate <=> 1-(5-Phospho-D-ribosyl)-ATP. 1-(5-Phospho-D-ribosyl)-ATP + Diphosphate <=> ATP + 5-Phospho-alpha-D-ribose 1-diphosphate (R01071, EC 2.4.2.17). Catalysed by ATP phosphoribosyltransferase: hisG (MMARE11_30250).
(2) 1-(5-Phospho-D-ribosyl)-ATP <=> Phosphoribosyl-AMP. 1-(5-Phospho-D-ribosyl)-ATP + H2O <=> Phosphoribosyl-AMP + Diphosphate (R04035, EC 3.6.1.31). Catalysed by phosphoribosyl-ATP pyrophosphohydrolase: hisE (MMARE11_30260).
(3) Phosphoribosyl-AMP <=> 5-(5-Phospho-D-ribosylaminoformimino)-1-(5-phosphoribosyl)-imidazole-4-carboxamide. Phosphoribosyl-AMP + H2O <=> 5-(5-Phospho-D-ribosylaminoformimino)-1-(5-phosphoribosyl)-imidazole-4-carboxamide (R04037, EC 3.5.4.19). Catalysed by phosphoribosyl-AMP cyclohydrolase: hisI (MMARE11_23250).
(4) 5-(5-Phospho-D-ribosylaminoformimino)-1-(5-phosphoribosyl)-imidazole-4-carboxamide <=> N-(5'-Phospho-D-1'-ribulosylformimino)-5-amino-1-(5''-phospho-D-ribosyl)-4-imidazolecarboxamide (R04640, EC 5.3.1.16). Catalysed by phosphoribosyl isomerase A: hisA (MMARE11_23220).
(5) N-(5'-Phospho-D-1'-ribulosylformimino)-5-amino-1-(5''-phospho-D-ribosyl)-4-imidazolecarboxamide <=> D-erythro-1-(Imidazol-4-yl)glycerol 3-phosphate. N-(5'-Phospho-D-1'-ribulosylformimino)-5-amino-1-(5''-phospho-D-ribosyl)-4-imidazolecarboxamide + L-Glutamine <=> D-erythro-1-(Imidazol-4-yl)glycerol 3-phosphate + 1-(5'-Phosphoribosyl)-5-amino-4-imidazolecarboxamide + L-Glutamate (R04558, EC 4.3.2.10). Catalysed by imidazole glycerol-phosphate synthase subunit HisF: hisF (MMARE11_23240); imidazole glycerol-phosphate synthase subunit HisH: hisH (MMARE11_23210).
(6) D-erythro-1-(Imidazol-4-yl)glycerol 3-phosphate <=> 3-(Imidazol-4-yl)-2-oxopropyl phosphate. D-erythro-1-(Imidazol-4-yl)glycerol 3-phosphate <=> 3-(Imidazol-4-yl)-2-oxopropyl phosphate + H2O (R03457, EC 4.2.1.19). Catalysed by imidazoleglycerol-phosphate dehydratase: hisB (MMARE11_23200).
(7) 3-(Imidazol-4-yl)-2-oxopropyl phosphate <=> L-Histidinol phosphate. L-Histidinol phosphate + 2-Oxoglutarate <=> 3-(Imidazol-4-yl)-2-oxopropyl phosphate + L-Glutamate (R03243, EC 2.6.1.9). Catalysed by histidinol-phosphate aminotransferase: hisC1 (MMARE11_23190), cobC (MMARE11_32090), hisC2 (MMARE11_51450).
(8) L-Histidinol phosphate <=> L-Histidinol. L-Histidinol phosphate + H2O <=> L-Histidinol + Orthophosphate (R03013, EC 3.1.3.15). Catalysed by histidinol-phosphatase: MMARE11_14240.
(9) L-Histidinol <=> L-Histidinal. L-Histidinol + NAD+ <=> L-Histidinal + NADH + H+ (R03012, EC 1.1.1.23). Catalysed by histidinol dehydrogenase: hisD (MMARE11_23180).
(10) L-Histidinal <=> L-Histidine. L-Histidinal + H2O + NAD+ <=> L-Histidine + NADH + H+ (R01163, EC 1.1.1.23). Catalysed by histidinol dehydrogenase: hisD.

## C5 isoprenoid biosynthesis, non-mevalonate pathway (module M00096, complete in this genome)
(1) D-Glyceraldehyde 3-phosphate + Pyruvate <=> 1-Deoxy-D-xylulose 5-phosphate. Pyruvate + D-Glyceraldehyde 3-phosphate <=> 1-Deoxy-D-xylulose 5-phosphate + CO2 (R05636, EC 2.2.1.7). Catalysed by 1-deoxy-D-xylulose-5-phosphate synthase: dxs1 (MMARE11_19560).
(2) 1-Deoxy-D-xylulose 5-phosphate <=> 2-C-Methyl-D-erythritol 4-phosphate. 2-C-Methyl-D-erythritol 4-phosphate + NADP+ <=> 1-Deoxy-D-xylulose 5-phosphate + NADPH + H+ (R05688, EC 1.1.1.267). Catalysed by 1-deoxy-D-xylulose-5-phosphate reductoisomerase: dxr (MMARE11_17660).
(3) 2-C-Methyl-D-erythritol 4-phosphate <=> 4-(Cytidine 5'-diphospho)-2-C-methyl-D-erythritol. 2-C-Methyl-D-erythritol 4-phosphate + CTP <=> 4-(Cytidine 5'-diphospho)-2-C-methyl-D-erythritol + Diphosphate (R05633, EC 2.7.7.60). Catalysed by 2-C-methyl-D-erythritol 4-phosphate cytidylyltransferase: ispD (MMARE11_48970).
(4) 4-(Cytidine 5'-diphospho)-2-C-methyl-D-erythritol <=> 2-Phospho-4-(cytidine 5'-diphospho)-2-C-methyl-D-erythritol. 4-(Cytidine 5'-diphospho)-2-C-methyl-D-erythritol + ATP <=> 2-Phospho-4-(cytidine 5'-diphospho)-2-C-methyl-D-erythritol + ADP (R05634, EC 2.7.1.148). Catalysed by 4-diphosphocytidyl-2-C-methyl-D-erythritol kinase: ispE (MMARE11_42910).
(5) 2-Phospho-4-(cytidine 5'-diphospho)-2-C-methyl-D-erythritol <=> 2-C-Methyl-D-erythritol 2,4-cyclodiphosphate. 2-Phospho-4-(cytidine 5'-diphospho)-2-C-methyl-D-erythritol <=> 2-C-Methyl-D-erythritol 2,4-cyclodiphosphate + CMP (R05637, EC 4.6.1.12). Catalysed by 2-C-methyl-D-erythritol 2,4-cyclodiphosphate synthase: ispF (MMARE11_48960).
(6) 2-C-Methyl-D-erythritol 2,4-cyclodiphosphate <=> 1-Hydroxy-2-methyl-2-butenyl 4-diphosphate. 2-C-Methyl-D-erythritol 2,4-cyclodiphosphate + 2 Reduced ferredoxin <=> 1-Hydroxy-2-methyl-2-butenyl 4-diphosphate + H2O + 2 Oxidized ferredoxin (R08689, EC 1.17.7.1). Catalysed by (E)-4-hydroxy-3-methylbut-2-enyl-diphosphate synthase: ispG (MMARE11_17680). Alternatively: 1-Hydroxy-2-methyl-2-butenyl 4-diphosphate + H2O + Oxidized flavodoxin <=> 2-C-Methyl-D-erythritol 2,4-cyclodiphosphate + Reduced flavodoxin (R10859, EC 1.17.7.3). Catalysed by (E)-4-hydroxy-3-methylbut-2-enyl-diphosphate synthase: ispG.
(7) 1-Hydroxy-2-methyl-2-butenyl 4-diphosphate <=> Isopentenyl diphosphate. 1-Hydroxy-2-methyl-2-butenyl 4-diphosphate + 2 Reduced ferredoxin + 2 H+ <=> Isopentenyl diphosphate + 2 Oxidized ferredoxin + H2O (R05884, EC 1.17.7.4). Catalysed by 4-hydroxy-3-methylbut-2-en-1-yl diphosphate reductase: ispH (MMARE11_41750).
(8) Isopentenyl diphosphate <=> Dimethylallyl diphosphate (R01123, EC 5.3.3.2). Catalysed by isopentenyl-diphosphate Delta-isomerase: idi (MMARE11_31180), idi2 (MMARE11_46420).

## Siroheme biosynthesis, glutamyl-tRNA => siroheme (module M00846, complete in this genome)
(1) L-Glutamyl-tRNA(Glu) <=> (S)-4-Amino-5-oxopentanoate. L-Glutamyl-tRNA(Glu) + NADPH + H+ <=> (S)-4-Amino-5-oxopentanoate + tRNA(Glu) + NADP+ (R04109, EC 1.2.1.70). Catalysed by glutamyl-tRNA reductase: hemA (MMARE11_07920).
(2) (S)-4-Amino-5-oxopentanoate <=> 5-Aminolevulinate. 5-Aminolevulinate <=> (S)-4-Amino-5-oxopentanoate (R02272, EC 5.4.3.8). Catalysed by glutamate-1-semialdehyde 2,1-aminomutase: hemL (MMARE11_08200).
(3) 5-Aminolevulinate <=> Porphobilinogen. 2 5-Aminolevulinate <=> Porphobilinogen + 2 H2O (R00036, EC 4.2.1.24). Catalysed by porphobilinogen synthase: hemB (MMARE11_07950).
(4) Porphobilinogen <=> Hydroxymethylbilane. 4 Porphobilinogen + H2O <=> Hydroxymethylbilane + 4 Ammonia (R00084, EC 2.5.1.61). Catalysed by hydroxymethylbilane synthase: hemC (MMARE11_07930).
(5) Hydroxymethylbilane <=> Uroporphyrinogen III. Hydroxymethylbilane <=> Uroporphyrinogen III + H2O (R03165, EC 4.2.1.75). Catalysed by uroporphyrinogen-III synthase: MMARE11_04770; uroporphyrinogen III methyltransferase / synthase: hemD (MMARE11_07940).
(6) Uroporphyrinogen III <=> Precorrin 2. 2 S-Adenosyl-L-methionine + Uroporphyrinogen III <=> 2 S-Adenosyl-L-homocysteine + Precorrin 2 (R03194, EC 2.1.1.107). Catalysed by uroporphyrin-III C-methyltransferase / precorrin-2 dehydrogenase / sirohydrochlorin ferrochelatase: cysG (MMARE11_18140); uroporphyrinogen III methyltransferase / synthase: hemD.
(7) Precorrin 2 <=> Sirohydrochlorin. Precorrin 2 + NAD+ <=> Sirohydrochlorin + NADH + H+ (R03947, EC 1.3.1.76). Catalysed by uroporphyrin-III C-methyltransferase / precorrin-2 dehydrogenase / sirohydrochlorin ferrochelatase: cysG.
(8) Sirohydrochlorin <=> Siroheme. Siroheme + 2 H+ <=> Fe2+ + Sirohydrochlorin (R02864, EC 4.99.1.4). Catalysed by uroporphyrin-III C-methyltransferase / precorrin-2 dehydrogenase / sirohydrochlorin ferrochelatase: cysG.

## C5 isoprenoid biosynthesis, mevalonate pathway (module M00095, complete in this genome)
(1) Acetyl-CoA <=> Acetoacetyl-CoA. 2 Acetyl-CoA <=> CoA + Acetoacetyl-CoA (R00238, EC 2.3.1.16, 2.3.1.9). Catalysed by acetyl-CoA C-acetyltransferase: fadA2 (MMARE11_04610), MMARE11_26670, MMARE11_38390, fadA4 (MMARE11_38840), fadA3 (MMARE11_42130), MMARE11_43600, MMARE11_44370, fadA (MMARE11_45030), MMARE11_46180, ltp3 (MMARE11_48180), fadA5 (MMARE11_48430), fadA6_1 (MMARE11_48600); acetyl-CoA acyltransferase: fadA5 (MMARE11_48430), fadA6_1 (MMARE11_48600), ltp1_1 (MMARE11_01290), fadA6_4 (MMARE11_12830), ltp1 (MMARE11_18460), fadA6_3 (MMARE11_41320), fadA6_2 (MMARE11_45680).
(2) Acetoacetyl-CoA + Acetyl-CoA <=> (S)-3-Hydroxy-3-methylglutaryl-CoA. (S)-3-Hydroxy-3-methylglutaryl-CoA + CoA <=> Acetyl-CoA + H2O + Acetoacetyl-CoA (R01978, EC 2.3.3.10). Catalysed by hydroxymethylglutaryl-CoA synthase: pksG (MMARE11_31130).
(3) (S)-3-Hydroxy-3-methylglutaryl-CoA <=> (R)-Mevalonate. (R)-Mevalonate + CoA + 2 NADP+ <=> (S)-3-Hydroxy-3-methylglutaryl-CoA + 2 NADPH + 2 H+ (R02082, EC 1.1.1.34). Catalysed by hydroxymethylglutaryl-CoA reductase (NADPH): MMARE11_31140.
(4) (R)-Mevalonate <=> (R)-5-Phosphomevalonate. ATP + (R)-Mevalonate <=> ADP + (R)-5-Phosphomevalonate (R02245, EC 2.7.1.36). Catalysed by mevalonate kinase: erg12 (MMARE11_31170).
(5) (R)-5-Phosphomevalonate <=> (R)-5-Diphosphomevalonate. ATP + (R)-5-Phosphomevalonate <=> ADP + (R)-5-Diphosphomevalonate (R03245, EC 2.7.4.2). Catalysed by phosphomevalonate kinase: MMARE11_31150.
(6) (R)-5-Diphosphomevalonate <=> Isopentenyl diphosphate. ATP + (R)-5-Diphosphomevalonate <=> ADP + Orthophosphate + Isopentenyl diphosphate + CO2 (R01121, EC 4.1.1.33). Catalysed by diphosphomevalonate decarboxylase: MMARE11_31160.
(7) Isopentenyl diphosphate <=> Dimethylallyl diphosphate. Reaction R01123 (idi, idi2), as in step 8 of module M00096.

## Glyoxylate cycle (module M00012, complete in this genome)
(1) Acetyl-CoA + Oxaloacetate <=> Citrate. Citrate + CoA <=> Acetyl-CoA + H2O + Oxaloacetate (R00351, EC 2.3.3.1, 2.3.3.5). Catalysed by citrate synthase: gltA2 (MMARE11_44650), citA (MMARE11_44680); 2-methylcitrate synthase: gltA1 (MMARE11_13480).
(2) Citrate <=> cis-Aconitate. Citrate <=> cis-Aconitate + H2O (R01325, EC 4.2.1.3). Catalysed by aconitate hydratase A / 2-methylisocitrate dehydratase: acn (MMARE11_22040).
(3) cis-Aconitate <=> Isocitrate. Isocitrate <=> cis-Aconitate + H2O (R01900, EC 4.2.1.3). Catalysed by aconitate hydratase A / 2-methylisocitrate dehydratase: acn.
(4) Isocitrate <=> Glyoxylate. Isocitrate <=> Succinate + Glyoxylate (R00479, EC 4.1.3.1). Catalysed by isocitrate/methylisocitrate lyase: icl (MMARE11_07420), aceAb (MMARE11_27420).
(5) Acetyl-CoA + Glyoxylate <=> (S)-Malate. (S)-Malate + CoA <=> Acetyl-CoA + H2O + Glyoxylate (R00472, EC 2.3.3.9). Catalysed by malate synthase: glcB (MMARE11_26340).
(6) (S)-Malate <=> Oxaloacetate. (S)-Malate + NAD+ <=> Oxaloacetate + NADH + H+ (R00342, EC 1.1.1.37). Catalysed by malate dehydrogenase: mdh (MMARE11_40100).

## Threonine biosynthesis, aspartate => homoserine => threonine (module M00018, complete in this genome)
(1) L-Aspartate <=> 4-Phospho-L-aspartate. ATP + L-Aspartate <=> ADP + 4-Phospho-L-aspartate (R00480, EC 2.7.2.4). Catalysed by aspartate kinase: ask (MMARE11_50450).
(2) 4-Phospho-L-aspartate <=> L-Aspartate 4-semialdehyde. L-Aspartate 4-semialdehyde + Orthophosphate + NADP+ <=> 4-Phospho-L-aspartate + NADPH + H+ (R02291, EC 1.2.1.11). Catalysed by aspartate-semialdehyde dehydrogenase: asd (MMARE11_50440).
(3) L-Aspartate 4-semialdehyde <=> L-Homoserine. L-Homoserine + NAD+ <=> L-Aspartate 4-semialdehyde + NADH + H+ (R01773, EC 1.1.1.3). Catalysed by homoserine dehydrogenase: thrA (MMARE11_39130). Alternatively: L-Homoserine + NADP+ <=> L-Aspartate 4-semialdehyde + NADPH + H+ (R01775, EC 1.1.1.3). Catalysed by homoserine dehydrogenase: thrA.
(4) L-Homoserine <=> O-Phospho-L-homoserine. ATP + L-Homoserine <=> ADP + O-Phospho-L-homoserine (R01771, EC 2.7.1.39). Catalysed by homoserine kinase: thrB (MMARE11_39110).
(5) O-Phospho-L-homoserine <=> L-Threonine. O-Phospho-L-homoserine + H2O <=> L-Threonine + Orthophosphate (R01466, EC 4.2.3.1). Catalysed by threonine synthase: thrC (MMARE11_39120).

## Lycopene biosynthesis, geranylgeranyl-PP => lycopene (module M00097, complete in this genome)
(1) Geranylgeranyl diphosphate <=> Prephytoene diphosphate. 2 Geranylgeranyl diphosphate <=> Diphosphate + Prephytoene diphosphate (R02065, EC 2.5.1.32). Catalysed by 15-cis-phytoene synthase: crtB (MMARE11_46370).
(2) Prephytoene diphosphate <=> 15-cis-Phytoene. Prephytoene diphosphate <=> Diphosphate + 15-cis-Phytoene (R04218, EC 2.5.1.32). Catalysed by 15-cis-phytoene synthase: crtB.
(3) 15-cis-Phytoene <=> 15,9'-dicis-Phytofluene. Reaction R09653.
(4) 15,9'-dicis-Phytofluene <=> 9,15,9'-tricis-zeta-Carotene. Reaction R09654.
(5) 9,15,9'-tricis-zeta-Carotene <=> 9,9'-dicis-zeta-Carotene. Reaction R09655.
(6) 9,9'-dicis-zeta-Carotene <=> 7,9,9'-tricis-Neurosporene. Reaction R09656.
(7) 7,9,9'-tricis-Neurosporene <=> 7,9,7',9'-tetracis-Lycopene. Reaction R09658.
(8) 7,9,7',9'-tetracis-Lycopene <=> Lycopene. Reaction R07512.
(9) From the product of step 2: 15-cis-Phytoene <=> all-trans-Phytofluene. 15-cis-Phytoene + Acceptor <=> all-trans-Phytofluene + Reduced acceptor (R09692, EC 1.3.99.28, 1.3.99.29, 1.3.99.31). Catalysed by phytoene desaturase: crtI (MMARE11_46360).
(10) all-trans-Phytofluene <=> all-trans-zeta-Carotene. all-trans-Phytofluene + Acceptor <=> all-trans-zeta-Carotene + Reduced acceptor (R04787, EC 1.3.99.28, 1.3.99.29, 1.3.99.31). Catalysed by phytoene desaturase: crtI.
(11) all-trans-zeta-Carotene <=> all-trans-Neurosporene. all-trans-zeta-Carotene + Reduced acceptor + Oxygen <=> all-trans-Neurosporene + 2 H2O + Acceptor (R04798, EC 1.3.99.26, 1.3.99.28, 1.3.99.31). Catalysed by phytoene desaturase: crtI.
(12) all-trans-Neurosporene <=> Lycopene. all-trans-Neurosporene + Reduced acceptor + Oxygen <=> Lycopene + Acceptor + 2 H2O (R04800, EC 1.3.99.26, 1.3.99.31). Catalysed by phytoene desaturase: crtI.

## Ornithine-ammonia cycle (module M00978, complete in this genome)
(1) Ammonia <=> L-Glutamine. ATP + L-Glutamate + Ammonia <=> ADP + Orthophosphate + L-Glutamine (R00253, EC 6.3.1.2). Catalysed by glutamine synthetase: glnA3 (MMARE11_26840), glnA1 (MMARE11_31910), glnA2 (MMARE11_31960), MMARE11_34650.
(2) L-Glutamine <=> Carbamoyl phosphate. 2 ATP + L-Glutamine + HCO3- + H2O <=> 2 ADP + Orthophosphate + L-Glutamate + Carbamoyl phosphate (R00575, EC 6.3.5.5). Catalysed by carbamoyl-phosphate synthase large subunit: carB (MMARE11_21210); carbamoyl-phosphate synthase small subunit: carA (MMARE11_21200).
(3) Carbamoyl phosphate <=> L-Citrulline. Carbamoyl phosphate + L-Ornithine <=> Orthophosphate + L-Citrulline (R01398, EC 2.1.3.3). Catalysed by ornithine carbamoyltransferase: argF (MMARE11_23890).
(4) L-Citrulline <=> N-(L-Arginino)succinate. ATP + L-Citrulline + L-Aspartate <=> AMP + Diphosphate + N-(L-Arginino)succinate (R01954, EC 6.3.4.5). Catalysed by argininosuccinate synthase: argG (MMARE11_23910).
(5) N-(L-Arginino)succinate <=> L-Arginine. N-(L-Arginino)succinate <=> Fumarate + L-Arginine (R01086, EC 4.3.2.1). Catalysed by argininosuccinate lyase: argH (MMARE11_23920).
(6) L-Arginine <=> CO2 + Ammonia. L-Arginine + 2 H2O <=> L-Ornithine + CO2 + 2 Ammonia (R13308, EC 3.5.3.27). Catalysed by arginine dihydrolase: MMARE11_35300.

## Pantothenate biosynthesis, valine/L-aspartate => pantothenate (module M00119, complete in this genome)
(1) L-Valine <=> 3-Methyl-2-oxobutanoic acid. Reaction R01214 (ilvE), as in step 5 of module M00019.
(2) 3-Methyl-2-oxobutanoic acid <=> 2-Dehydropantoate. 5,10-Methylenetetrahydrofolate + 3-Methyl-2-oxobutanoic acid + H2O <=> Tetrahydrofolate + 2-Dehydropantoate (R01226, EC 2.1.2.11). Catalysed by 3-methyl-2-oxobutanoate hydroxymethyltransferase: panB (MMARE11_32010).
(3) 2-Dehydropantoate <=> (R)-Pantoate. (R)-Pantoate + NADP+ <=> 2-Dehydropantoate + NADPH + H+ (R02472, EC 1.1.1.169). Catalysed by 2-dehydropantoate 2-reductase: apbA (MMARE11_08140), apbA_1 (MMARE11_20790).
(4) New starting compound: L-Aspartate <=> beta-Alanine. L-Aspartate <=> beta-Alanine + CO2 (R00489, EC 4.1.1.11, 4.1.1.15). Catalysed by aspartate 1-decarboxylase: panD_1 (MMARE11_06420), MMARE11_30790, panD (MMARE11_49260); glutamate decarboxylase: gadB (MMARE11_10760).
(5) (R)-Pantoate + beta-Alanine <=> Pantothenate. ATP + (R)-Pantoate + beta-Alanine <=> AMP + Diphosphate + Pantothenate (R02473, EC 6.3.2.1). Catalysed by pantoate--beta-alanine ligase: panC (MMARE11_49270).

## Leucine biosynthesis, 2-oxoisovalerate => 2-oxoisocaproate (module M00432, complete in this genome)
(1) 3-Methyl-2-oxobutanoic acid + Acetyl-CoA <=> alpha-Isopropylmalate. alpha-Isopropylmalate + CoA <=> Acetyl-CoA + 3-Methyl-2-oxobutanoic acid + H2O (R01213, EC 2.3.3.13). Catalysed by 2-isopropylmalate synthase: leuA (MMARE11_50480).
(2) alpha-Isopropylmalate <=> (2R,3S)-3-Isopropylmalate. alpha-Isopropylmalate <=> 2-Isopropylmaleate + H2O (R03968, EC 4.2.1.33). Catalysed by 3-isopropylmalate/(R)-2-methylmalate dehydratase large subunit: leuC (MMARE11_16450); 3-isopropylmalate/(R)-2-methylmalate dehydratase small subunit: leuD (MMARE11_16460). Then: (2R,3S)-3-Isopropylmalate <=> 2-Isopropylmaleate + H2O (R04001, EC 4.2.1.33). Catalysed by 3-isopropylmalate/(R)-2-methylmalate dehydratase large subunit: leuC; 3-isopropylmalate/(R)-2-methylmalate dehydratase small subunit: leuD.
(3) (2R,3S)-3-Isopropylmalate => 4-Methyl-2-oxopentanoate. (2R,3S)-3-Isopropylmalate + NAD+ <=> (2S)-2-Isopropyl-3-oxosuccinate + NADH + H+ (R04426, EC 1.1.1.85). Catalysed by 3-isopropylmalate dehydrogenase: leuB (MMARE11_16350). Then: 4-Methyl-2-oxopentanoate + CO2 <=> (2S)-2-Isopropyl-3-oxosuccinate (R01652). Non-enzymatic.

## dTDP-L-Rha biosynthesis, Glc-1P => dTDP-L-Rha (module M00793, complete in this genome)
(1) D-Glucose 1-phosphate <=> dTDP-glucose. dTTP + D-Glucose 1-phosphate <=> Diphosphate + dTDP-glucose (R02328, EC 2.7.7.24). Catalysed by glucose-1-phosphate thymidylyltransferase: rmlA (MMARE11_05650).
(2) dTDP-glucose <=> dTDP-4-oxo-6-deoxy-D-glucose. dTDP-glucose <=> dTDP-4-oxo-6-deoxy-D-glucose + H2O (R06513, EC 4.2.1.46). Catalysed by dTDP-glucose 4,6-dehydratase: rmlB (MMARE11_10390), MMARE11_15350, rmlB_1 (MMARE11_51670).
(3) dTDP-4-oxo-6-deoxy-D-glucose <=> dTDP-4-dehydro-beta-L-rhamnose (R06514, EC 5.1.3.13). Catalysed by dTDP-4-dehydrorhamnose 3,5-epimerase: rmlC (MMARE11_10380).
(4) dTDP-4-dehydro-beta-L-rhamnose <=> dTDP-L-rhamnose. dTDP-L-rhamnose + NADP+ <=> dTDP-4-dehydro-beta-L-rhamnose + NADPH + H+ (R02777, EC 1.1.1.133). Catalysed by dTDP-4-dehydrorhamnose reductase: rmlD (MMARE11_12410).

## C10-C20 isoprenoid biosynthesis, bacteria (module M00364, complete in this genome)
(1) Dimethylallyl diphosphate + Isopentenyl diphosphate <=> Geranyl diphosphate. Dimethylallyl diphosphate + Isopentenyl diphosphate <=> Diphosphate + Geranyl diphosphate (R01658, EC 2.5.1.1). Catalysed by geranylgeranyl diphosphate synthase, type I: idsB (MMARE11_24710), idsA2 (MMARE11_31080), idsB_2 (MMARE11_31120), idsB_1 (MMARE11_31190), crtE (MMARE11_46350), idsA1 (MMARE11_49170).
(2) Geranyl diphosphate + Isopentenyl diphosphate <=> trans,trans-Farnesyl diphosphate. Geranyl diphosphate + Isopentenyl diphosphate <=> Diphosphate + trans,trans-Farnesyl diphosphate (R02003, EC 2.5.1.10). Catalysed by geranylgeranyl diphosphate synthase, type I: idsB, idsA2, idsB_2, idsB_1, crtE, idsA1.
(3) trans,trans-Farnesyl diphosphate + Isopentenyl diphosphate <=> Geranylgeranyl diphosphate. trans,trans-Farnesyl diphosphate + Isopentenyl diphosphate <=> Diphosphate + Geranylgeranyl diphosphate (R02061, EC 2.5.1.29). Catalysed by geranylgeranyl diphosphate synthase, type I: idsB, idsA2, idsB_2, idsB_1, crtE, idsA1.

## Ergothioneine biosynthesis, bacteria, histidine => ergothioneine (module M01062, complete in this genome)
(1) L-Glutamate + L-Cysteine => gamma-L-Glutamyl-L-cysteine. ATP + L-Glutamate + L-Cysteine <=> ADP + Orthophosphate + gamma-L-Glutamyl-L-cysteine (R00894, EC 6.3.2.2). Catalysed by glutamate---cysteine ligase: gshA (MMARE11_50380).
(2) New starting compound: L-Histidine => Hercynine. L-Histidine + 3 S-Adenosyl-L-methionine + H+ <=> Hercynine + 3 S-Adenosyl-L-homocysteine (R01169, EC 2.1.1.44). Catalysed by L-histidine Nalpha-methyltransferase: MMARE11_50350.
(3) gamma-L-Glutamyl-L-cysteine + Hercynine => gamma-L-Glutamyl-S-(hercyn-2-yl)-L-cysteine S-oxide. Hercynine + gamma-L-Glutamyl-L-cysteine + Oxygen <=> gamma-L-Glutamyl-S-(hercyn-2-yl)-L-cysteine S-oxide + H2O (R11013, EC 1.14.99.50). Catalysed by gamma-glutamyl hercynylcysteine S-oxide synthase: MMARE11_50370.
(4) gamma-L-Glutamyl-S-(hercyn-2-yl)-L-cysteine S-oxide => S-(Hercyn-2-yl)-L-cysteine S-oxide. gamma-L-Glutamyl-S-(hercyn-2-yl)-L-cysteine S-oxide + H2O <=> S-(Hercyn-2-yl)-L-cysteine S-oxide + L-Glutamate (R11021, EC 3.5.1.118). Catalysed by gamma-glutamyl hercynylcysteine S-oxide hydrolase: MMARE11_50360.
(5) S-(Hercyn-2-yl)-L-cysteine S-oxide => Ergothioneine. S-(Hercyn-2-yl)-L-cysteine S-oxide + Reduced acceptor <=> Ergothioneine + Pyruvate + Ammonia + Acceptor (R11023, EC 4.4.1.36). Catalysed by hercynylcysteine S-oxide lyase: csdB (MMARE11_50340).

## Cysteine biosynthesis, serine => cysteine (module M00021, complete in this genome)
(1) L-Serine <=> O-Acetyl-L-serine. L-Serine + Acetyl-CoA <=> O-Acetyl-L-serine + CoA (R00586, EC 2.3.1.30). Catalysed by serine O-acetyltransferase: cysE (MMARE11_35540), cysE_1 (MMARE11_42980).
(2) O-Acetyl-L-serine + Hydrogen sulfide <=> L-Cysteine. O-Acetyl-L-serine + Hydrogen sulfide <=> L-Cysteine + Acetate (R00897, EC 2.5.1.47). Catalysed by cysteine synthase: cysK1 (MMARE11_35530), cysK (MMARE11_49970).

## Heme biosynthesis, plants and bacteria, glutamate => heme (module M00121, partly present)
(1) L-Glutamate <=> L-Glutamyl-tRNA(Glu). tRNA(Glu) + L-Glutamate + ATP <=> L-Glutamyl-tRNA(Glu) + Diphosphate + AMP (R05578, EC 6.1.1.17). Catalysed by glutamyl-tRNA synthetase: gltS (MMARE11_16380).
(2) L-Glutamyl-tRNA(Glu) <=> (S)-4-Amino-5-oxopentanoate. Reaction R04109 (hemA), as in step 1 of module M00846.
(3) (S)-4-Amino-5-oxopentanoate <=> 5-Aminolevulinate. Reaction R02272 (hemL), as in step 2 of module M00846.
(4) 5-Aminolevulinate <=> Porphobilinogen. Reaction R00036 (hemB), as in step 3 of module M00846.
(5) Porphobilinogen <=> Hydroxymethylbilane. Reaction R00084 (hemC), as in step 4 of module M00846.
(6) Hydroxymethylbilane <=> Uroporphyrinogen III. Reaction R03165 (MMARE11_04770, hemD), as in step 5 of module M00846.
(7) Uroporphyrinogen III <=> Coproporphyrinogen III. Uroporphyrinogen III <=> Coproporphyrinogen III + 4 CO2 (R03197, EC 4.1.1.37). Catalysed by uroporphyrinogen decarboxylase: hemE (MMARE11_19620).
(8) Coproporphyrinogen III <=> Protoporphyrinogen IX. Reaction R03220 or R06895.
(9) Protoporphyrinogen IX <=> Protoporphyrin. Protoporphyrinogen IX + 3 Oxygen <=> Protoporphyrin + 3 Hydrogen peroxide (R03222, EC 1.3.3.4). Catalysed by protoporphyrinogen/coproporphyrinogen III oxidase: hemY (MMARE11_19630).
(10) Protoporphyrin <=> Heme. Protoporphyrin + Fe2+ <=> Heme + 2 H+ (R00310, EC 4.98.1.1). Catalysed by protoporphyrin/coproporphyrin ferrochelatase: hemZ (MMARE11_22130).

## Riboflavin biosynthesis, plants and bacteria, GTP => riboflavin/FMN/FAD (module M00125, partly present)
(1) GTP <=> 2,5-Diamino-6-(5-phospho-D-ribosylamino)pyrimidin-4(3H)-one. GTP + 4 H2O <=> Formate + 2,5-Diamino-6-(5-phospho-D-ribosylamino)pyrimidin-4(3H)-one + 2 Orthophosphate (R00425, EC 3.5.4.25). Catalysed by 3,4-dihydroxy 2-butanone 4-phosphate synthase / GTP cyclohydrolase II: ribA2 (MMARE11_21440), ribA1 (MMARE11_27880).
(2) 2,5-Diamino-6-(5-phospho-D-ribosylamino)pyrimidin-4(3H)-one <=> 5-Amino-6-(5'-phosphoribosylamino)uracil. 2,5-Diamino-6-(5-phospho-D-ribosylamino)pyrimidin-4(3H)-one + H2O <=> 5-Amino-6-(5'-phosphoribosylamino)uracil + Ammonia (R03459, EC 3.5.4.26). Catalysed by diaminohydroxyphosphoribosylaminopyrimidine deaminase / 5-amino-6-(5-phosphoribosylamino)uracil reductase: ribG (MMARE11_21400).
(3) 5-Amino-6-(5'-phosphoribosylamino)uracil <=> 5-Amino-6-(5'-phospho-D-ribitylamino)uracil. 5-Amino-6-(5'-phospho-D-ribitylamino)uracil + NADP+ <=> 5-Amino-6-(5'-phosphoribosylamino)uracil + NADPH + H+ (R03458, EC 1.1.1.193). Catalysed by diaminohydroxyphosphoribosylaminopyrimidine deaminase / 5-amino-6-(5-phosphoribosylamino)uracil reductase: ribG.
(4) 5-Amino-6-(5'-phospho-D-ribitylamino)uracil <=> 5-Amino-6-(1-D-ribitylamino)uracil. Reaction R07280.
(5) New starting compound: D-Ribulose 5-phosphate <=> L-3,4-Dihydroxybutan-2-one 4-phosphate. D-Ribulose 5-phosphate <=> L-3,4-Dihydroxybutan-2-one 4-phosphate + Formate (R07281, EC 4.1.99.12). Catalysed by 3,4-dihydroxy 2-butanone 4-phosphate synthase / GTP cyclohydrolase II: ribA2, ribA1.
(6) 5-Amino-6-(1-D-ribitylamino)uracil + L-3,4-Dihydroxybutan-2-one 4-phosphate <=> 6,7-Dimethyl-8-(D-ribityl)lumazine. 5-Amino-6-(1-D-ribitylamino)uracil + L-3,4-Dihydroxybutan-2-one 4-phosphate <=> 6,7-Dimethyl-8-(D-ribityl)lumazine + 2 H2O + Orthophosphate (R04457, EC 2.5.1.78). Catalysed by 6,7-dimethyl-8-ribityllumazine synthase: ribH (MMARE11_21450).
(7) 6,7-Dimethyl-8-(D-ribityl)lumazine <=> Riboflavin. 2 6,7-Dimethyl-8-(D-ribityl)lumazine <=> Riboflavin + 5-Amino-6-(1-D-ribitylamino)uracil (R00066, EC 2.5.1.9). Catalysed by riboflavin synthase: ribC (MMARE11_21430).
(8) Riboflavin <=> FMN. ATP + Riboflavin <=> ADP + FMN (R00549, EC 2.7.1.26). Catalysed by riboflavin kinase / FMN adenylyltransferase: ribF (MMARE11_18490).
(9) FMN <=> FAD. ATP + FMN <=> Diphosphate + FAD (R00161, EC 2.7.7.2). Catalysed by riboflavin kinase / FMN adenylyltransferase: ribF.

## Lysine biosynthesis, DAP aminotransferase pathway, aspartate => lysine (module M00527, partly present)
(1) L-Aspartate <=> 4-Phospho-L-aspartate. Reaction R00480 (ask), as in step 1 of module M00018.
(2) 4-Phospho-L-aspartate <=> L-Aspartate 4-semialdehyde. Reaction R02291 (asd), as in step 2 of module M00018.
(3) L-Aspartate 4-semialdehyde <=> (2S,4S)-4-Hydroxy-2,3,4,5-tetrahydrodipicolinate. L-Aspartate 4-semialdehyde + Pyruvate <=> (2S,4S)-4-Hydroxy-2,3,4,5-tetrahydrodipicolinate + H2O (R10147, EC 4.3.3.7). Catalysed by 4-hydroxy-tetrahydrodipicolinate synthase: dapA (MMARE11_18860), dapA_1 (MMARE11_20760).
(4) (2S,4S)-4-Hydroxy-2,3,4,5-tetrahydrodipicolinate <=> 2,3,4,5-Tetrahydrodipicolinate. 2,3,4,5-Tetrahydrodipicolinate + NAD+ + H2O <=> (2S,4S)-4-Hydroxy-2,3,4,5-tetrahydrodipicolinate + NADH + H+ (R04198, EC 1.17.1.8). Catalysed by 4-hydroxy-tetrahydrodipicolinate reductase: MMARE11_18640, dapB (MMARE11_18660). Alternatively: 2,3,4,5-Tetrahydrodipicolinate + NADP+ + H2O <=> (2S,4S)-4-Hydroxy-2,3,4,5-tetrahydrodipicolinate + NADPH + H+ (R04199, EC 1.17.1.8). Catalysed by 4-hydroxy-tetrahydrodipicolinate reductase: MMARE11_18640, dapB.
(5) 2,3,4,5-Tetrahydrodipicolinate <=> LL-2,6-Diaminoheptanedioate. Reaction R07613.
(6) LL-2,6-Diaminoheptanedioate <=> meso-2,6-Diaminoheptanedioate (R02735, EC 5.1.1.7). Catalysed by diaminopimelate epimerase: dapF (MMARE11_19110).
(7) meso-2,6-Diaminoheptanedioate <=> L-Lysine. meso-2,6-Diaminoheptanedioate <=> L-Lysine + CO2 (R00451, EC 4.1.1.20). Catalysed by diaminopimelate decarboxylase: lysA (MMARE11_39140).

## Menaquinone biosynthesis, chorismate (+ polyprenyl-PP) => menaquinol (module M00116, partly present)
(1) Chorismate <=> Isochorismate (R01717, EC 5.4.4.2). Catalysed by isochorismate synthase: entC (MMARE11_13090).
(2) Isochorismate <=> 2-Succinyl-5-enolpyruvyl-6-hydroxy-3-cyclohexene-1-carboxylate. Isochorismate + 2-Oxoglutarate <=> 2-Succinyl-5-enolpyruvyl-6-hydroxy-3-cyclohexene-1-carboxylate + CO2 (R08165, EC 2.2.1.9). Catalysed by 2-succinyl-5-enolpyruvyl-6-hydroxy-3-cyclohexene-1-carboxylate synthase: menD (MMARE11_08510).
(3) 2-Succinyl-5-enolpyruvyl-6-hydroxy-3-cyclohexene-1-carboxylate <=> (1R,6R)-6-Hydroxy-2-succinylcyclohexa-2,4-diene-1-carboxylate. Reaction R08166.
(4) (1R,6R)-6-Hydroxy-2-succinylcyclohexa-2,4-diene-1-carboxylate <=> 2-Succinylbenzoate. 2-Succinylbenzoate + H2O <=> (1R,6R)-6-Hydroxy-2-succinylcyclohexa-2,4-diene-1-carboxylate (R04031, EC 4.2.1.113). Catalysed by o-succinylbenzoate synthase: menC (MMARE11_08490).
(5) 2-Succinylbenzoate <=> 2-Succinylbenzoyl-CoA. ATP + 2-Succinylbenzoate + CoA <=> AMP + Diphosphate + 2-Succinylbenzoyl-CoA (R04030, EC 6.2.1.26). Catalysed by o-succinylbenzoate---CoA ligase: menE (MMARE11_08380).
(6) 2-Succinylbenzoyl-CoA <=> 1,4-Dihydroxy-2-naphthoyl-CoA. 2-Succinylbenzoyl-CoA <=> 1,4-Dihydroxy-2-naphthoyl-CoA + H2O (R07263, EC 4.1.3.36). Catalysed by naphthoate synthase: menB (MMARE11_08450).
(7) 1,4-Dihydroxy-2-naphthoyl-CoA <=> 1,4-Dihydroxy-2-naphthoate. Reaction R07262.
(8) 1,4-Dihydroxy-2-naphthoate + all-trans-Polyprenyl diphosphate <=> Demethylmenaquinol. all-trans-Polyprenyl diphosphate + 1,4-Dihydroxy-2-naphthoate <=> Demethylmenaquinol + Diphosphate + CO2 (R10757, EC 2.5.1.74). Catalysed by 1,4-dihydroxy-2-naphthoate polyprenyltransferase: menA (MMARE11_08300).
(9) Demethylmenaquinol <=> Menaquinol. Demethylmenaquinol + S-Adenosyl-L-methionine <=> Menaquinol + S-Adenosyl-L-homocysteine (R09736, EC 2.1.1.163). Catalysed by demethylmenaquinone methyltransferase / 2-methoxy-6-polyprenyl-1,4-benzoquinol methylase: menH (MMARE11_08570).

## Shikimate pathway, phosphoenolpyruvate + erythrose-4P => chorismate (module M00022, partly present)
(1) Phosphoenolpyruvate + D-Erythrose 4-phosphate <=> 2-Dehydro-3-deoxy-D-arabino-heptonate 7-phosphate. Phosphoenolpyruvate + D-Erythrose 4-phosphate + H2O <=> 2-Dehydro-3-deoxy-D-arabino-heptonate 7-phosphate + Orthophosphate (R01826, EC 2.5.1.54). Catalysed by 3-deoxy-7-phosphoheptulonate synthase: aroG (MMARE11_31220), aroG_1 (MMARE11_31230).
(2) 2-Dehydro-3-deoxy-D-arabino-heptonate 7-phosphate <=> 3-Dehydroquinate. 2-Dehydro-3-deoxy-D-arabino-heptonate 7-phosphate <=> 3-Dehydroquinate + Orthophosphate (R03083, EC 4.2.3.4). Catalysed by 3-dehydroquinate synthase: aroB (MMARE11_20990), aroB_2 (MMARE11_22510).
(3) 3-Dehydroquinate <=> 3-Dehydroshikimate. 3-Dehydroquinate <=> 3-Dehydroshikimate + H2O (R03084, EC 4.2.1.10). Catalysed by 3-dehydroquinate dehydratase II: aroD (MMARE11_21000).
(4) 3-Dehydroshikimate <=> Shikimate. Reaction R02413.
